# Purine metabolism - Corynebacterium diphtheriae C7 (beta)
KEGG pathway cds00230
Organism: Corynebacterium diphtheriae C7 (beta) (Prokaryotes > Bacteria > Actinomycetota > Corynebacterium)
Derived from the reference map by orthology, which does not show that the pathway is active here.
Class: Metabolism > Nucleotide metabolism

De novo purine biosynthesis, PRPP + glutamine => IMP (module M00048, complete in this genome):
(1) 5-Phospho-alpha-D-ribose 1-diphosphate + L-Glutamine => 5-Phosphoribosylamine. 5-Phosphoribosylamine + Diphosphate + L-Glutamate <=> L-Glutamine + 5-Phospho-alpha-D-ribose 1-diphosphate + H2O (R01072, EC 2.4.2.14). Catalysed by amidophosphoribosyltransferase: purF (CDC7B_1889).
(2) 5-Phosphoribosylamine => 5'-Phosphoribosylglycinamide. ATP + 5-Phosphoribosylamine + Glycine <=> ADP + Orthophosphate + 5'-Phosphoribosylglycinamide (R04144, EC 6.3.4.13). Catalysed by phosphoribosylamine---glycine ligase: purD (CDC7B_1903).
(3) 5'-Phosphoribosylglycinamide => 5'-Phosphoribosyl-N-formylglycinamide. 10-Formyltetrahydrofolate + 5'-Phosphoribosylglycinamide <=> Tetrahydrofolate + 5'-Phosphoribosyl-N-formylglycinamide (R04325, EC 2.1.2.2). Catalysed by phosphoribosylglycinamide formyltransferase 1: purN (CDC7B_0759). Alternatively: Formate + ATP + 5'-Phosphoribosylglycinamide <=> ADP + Orthophosphate + 5'-Phosphoribosyl-N-formylglycinamide (R06974, EC 6.3.1.21). Catalysed by phosphoribosylglycinamide formyltransferase 2: purT (CDC7B_2008).
(4) 5'-Phosphoribosyl-N-formylglycinamide => 2-(Formamido)-N1-(5'-phosphoribosyl)acetamidine. ATP + 5'-Phosphoribosyl-N-formylglycinamide + L-Glutamine + H2O <=> ADP + Orthophosphate + 2-(Formamido)-N1-(5'-phosphoribosyl)acetamidine + L-Glutamate (R04463, EC 6.3.5.3). Catalysed by phosphoribosylformylglycinamidine synthase: purL (CDC7B_2108).
(5) 2-(Formamido)-N1-(5'-phosphoribosyl)acetamidine => Aminoimidazole ribotide. ATP + 2-(Formamido)-N1-(5'-phosphoribosyl)acetamidine <=> ADP + Orthophosphate + Aminoimidazole ribotide (R04208, EC 6.3.3.1). Catalysed by phosphoribosylformylglycinamidine cyclo-ligase: purM (CDC7B_1888).
(6) Aminoimidazole ribotide => 5-Carboxyamino-1-(5-phospho-D-ribosyl)imidazole. ATP + Aminoimidazole ribotide + HCO3- <=> ADP + Orthophosphate + 5-Carboxyamino-1-(5-phospho-D-ribosyl)imidazole (R07404, EC 6.3.4.18). Catalysed by 5-(carboxyamino)imidazole ribonucleotide synthase: purK (CDC7B_0618).
(7) 5-Carboxyamino-1-(5-phospho-D-ribosyl)imidazole <=> 1-(5-Phospho-D-ribosyl)-5-amino-4-imidazolecarboxylate (R07405, EC 5.4.99.18). Catalysed by 5-(carboxyamino)imidazole ribonucleotide mutase: purE (CDC7B_0619).
(8) 1-(5-Phospho-D-ribosyl)-5-amino-4-imidazolecarboxylate <=> 1-(5'-Phosphoribosyl)-5-amino-4-(N-succinocarboxamide)-imidazole. ATP + 1-(5-Phospho-D-ribosyl)-5-amino-4-imidazolecarboxylate + L-Aspartate <=> ADP + Orthophosphate + 1-(5'-Phosphoribosyl)-5-amino-4-(N-succinocarboxamide)-imidazole (R04591, EC 6.3.2.6). Catalysed by phosphoribosylaminoimidazole-succinocarboxamide synthase: purC (CDC7B_1898).
(9) 1-(5'-Phosphoribosyl)-5-amino-4-(N-succinocarboxamide)-imidazole <=> 1-(5'-Phosphoribosyl)-5-amino-4-imidazolecarboxamide. 1-(5'-Phosphoribosyl)-5-amino-4-(N-succinocarboxamide)-imidazole <=> Fumarate + 1-(5'-Phosphoribosyl)-5-amino-4-imidazolecarboxamide (R04559, EC 4.3.2.2). Catalysed by adenylosuccinate lyase: purB (CDC7B_1899).
(10) 1-(5'-Phosphoribosyl)-5-amino-4-imidazolecarboxamide => 1-(5'-Phosphoribosyl)-5-formamido-4-imidazolecarboxamide. 10-Formyltetrahydrofolate + 1-(5'-Phosphoribosyl)-5-amino-4-imidazolecarboxamide <=> Tetrahydrofolate + 1-(5'-Phosphoribosyl)-5-formamido-4-imidazolecarboxamide (R04560, EC 2.1.2.3). Catalysed by phosphoribosylaminoimidazolecarboxamide formyltransferase / IMP cyclohydrolase: purH (CDC7B_0760).
(11) 1-(5'-Phosphoribosyl)-5-formamido-4-imidazolecarboxamide <=> IMP. IMP + H2O <=> 1-(5'-Phosphoribosyl)-5-formamido-4-imidazolecarboxamide (R01127, EC 3.5.4.10). Catalysed by phosphoribosylaminoimidazolecarboxamide formyltransferase / IMP cyclohydrolase: purH.

Guanine ribonucleotide biosynthesis, IMP => GDP,GTP (module M00050, complete in this genome):
(1) IMP => Xanthosine 5'-phosphate. IMP + NAD+ + H2O <=> Xanthosine 5'-phosphate + NADH + H+ (R01130, EC 1.1.1.205). Catalysed by IMP dehydrogenase: guaB (CDC7B_0535), CDC7B_0536.
(2) Xanthosine 5'-phosphate => GMP. ATP + Xanthosine 5'-phosphate + Ammonia <=> AMP + Diphosphate + GMP (R01230, EC 6.3.5.2). Catalysed by GMP synthase (glutamine-hydrolysing): guaA (CDC7B_0546), CDC7B_1280. Alternatively: ATP + Xanthosine 5'-phosphate + L-Glutamine + H2O <=> AMP + Diphosphate + GMP + L-Glutamate (R01231, EC 6.3.5.2). Catalysed by GMP synthase (glutamine-hydrolysing): guaA, CDC7B_1280.
(3) GMP <=> GDP. ATP + GMP <=> ADP + GDP (R00332, EC 2.7.4.8). Catalysed by guanylate kinase: gmk (CDC7B_1322).
(4) GDP <=> GTP. ATP + GDP <=> ADP + GTP (R00330, EC 2.7.4.6). Catalysed by nucleoside-diphosphate kinase: ndk (CDC7B_1765).

Adenine ribonucleotide biosynthesis, IMP => ADP,ATP (module M00049, complete in this genome):
(1) IMP => N6-(1,2-Dicarboxyethyl)-AMP. GTP + IMP + L-Aspartate <=> GDP + Orthophosphate + N6-(1,2-Dicarboxyethyl)-AMP (R01135, EC 6.3.4.4). Catalysed by adenylosuccinate synthase: purA (CDC7B_2013).
(2) N6-(1,2-Dicarboxyethyl)-AMP => AMP. N6-(1,2-Dicarboxyethyl)-AMP <=> Fumarate + AMP (R01083, EC 4.3.2.2). Catalysed by adenylosuccinate lyase: purB.
(3) AMP <=> ADP. ATP + AMP <=> 2 ADP (R00127, EC 2.7.4.3). Catalysed by adenylate kinase: adk (CDC7B_0496).
(4) ADP <=> ATP. ATP + NDP <=> ADP + Nucleoside triphosphate (R00331, EC 2.7.4.6). Catalysed by nucleoside-diphosphate kinase: ndk.

Deoxyribonucleotide biosynthesis, ADP/GDP/CDP/UDP => dATP/dGTP/dCTP/dUTP (module M00053, complete in this genome):
(1) ADP => dADP. dADP + Thioredoxin disulfide + H2O <=> Thioredoxin + ADP (R02017, EC 1.17.4.1). Catalysed by ribonucleoside-diphosphate reductase alpha chain: nrdE (CDC7B_1827); ribonucleoside-diphosphate reductase beta chain: nrdF1 (CDC7B_1825), nrdF2 (CDC7B_1893).
(2) dADP <=> dATP. ATP + dADP <=> ADP + dATP (R01137, EC 2.7.4.6). Catalysed by nucleoside-diphosphate kinase: ndk.
(3) New starting compound: GDP => dGDP. dGDP + Thioredoxin disulfide + H2O <=> GDP + Thioredoxin (R02019, EC 1.17.4.1). Catalysed by ribonucleoside-diphosphate reductase alpha chain: nrdE; ribonucleoside-diphosphate reductase beta chain: nrdF1, nrdF2.
(4) dGDP <=> dGTP. ATP + dGDP <=> ADP + dGTP (R01857, EC 2.7.4.6). Catalysed by nucleoside-diphosphate kinase: ndk.
(5) New starting compound: CDP => dCDP. dCDP + Thioredoxin disulfide + H2O <=> Thioredoxin + CDP (R02024, EC 1.17.4.1). Catalysed by ribonucleoside-diphosphate reductase alpha chain: nrdE; ribonucleoside-diphosphate reductase beta chain: nrdF1, nrdF2.
(6) dCDP => dCTP. ATP + dCDP <=> ADP + dCTP (R02326, EC 2.7.4.6). Catalysed by nucleoside-diphosphate kinase: ndk.
(7) New starting compound: UDP => dUDP. dUDP + Thioredoxin disulfide + H2O <=> Thioredoxin + UDP (R02018, EC 1.17.4.1). Catalysed by ribonucleoside-diphosphate reductase alpha chain: nrdE; ribonucleoside-diphosphate reductase beta chain: nrdF1, nrdF2.
(8) dUDP => dUTP. ATP + dUDP <=> ADP + dUTP (R02331, EC 2.7.4.6). Catalysed by nucleoside-diphosphate kinase: ndk.

Adenine ribonucleotide degradation, AMP => Urate (module M00958, partly present):
(1) AMP => IMP. Reaction R00181. No gene is listed for this step.
(2) IMP => Inosine. IMP + H2O <=> Inosine + Orthophosphate (R01126, EC 3.1.3.5). Catalysed by 5'-nucleotidase: CDC7B_1677.
(3) From the substrate of step 1: AMP => Adenosine. AMP + H2O <=> Adenosine + Orthophosphate (R00183, EC 3.1.3.5). Catalysed by 5'-nucleotidase: CDC7B_1677.
(4) Adenosine => Inosine. Adenosine + H2O <=> Inosine + Ammonia (R01560, EC 3.5.4.4). Catalysed by adenosine deaminase: CDC7B_0590; purine-nucleoside/S-methyl-5'-thioadenosine phosphorylase / adenosine deaminase: CDC7B_1591.
(5) Inosine <=> Hypoxanthine. Inosine + Orthophosphate <=> Hypoxanthine + alpha-D-Ribose 1-phosphate (R01863, EC 2.4.2.1). Catalysed by purine-nucleoside phosphorylase: deoD (CDC7B_0218); purine-nucleoside/S-methyl-5'-thioadenosine phosphorylase / adenosine deaminase: CDC7B_1591.
(6) Hypoxanthine => Xanthine. Reaction R01768 or R01769. No gene is listed for this step.
(7) Xanthine => Urate. Reaction R02103 or R02107. No gene is listed for this step.

Guanine ribonucleotide degradation, GMP => Urate (module M00959, partly present):
(1) GMP => Guanosine. GMP + H2O <=> Guanosine + Orthophosphate (R01227, EC 3.1.3.5). Catalysed by 5'-nucleotidase: CDC7B_1677.
(2) Guanosine <=> Guanine. Guanosine + Orthophosphate <=> Guanine + alpha-D-Ribose 1-phosphate (R02147, EC 2.4.2.1). Catalysed by purine-nucleoside phosphorylase: deoD; purine-nucleoside/S-methyl-5'-thioadenosine phosphorylase / adenosine deaminase: CDC7B_1591.
(3) Guanine => Xanthine. Reaction R01676. No gene is listed for this step.
(4) Xanthine => Urate. Reaction R02103 or R02107. No gene is listed for this step.

Further reactions:
  D-Ribose 5-phosphate => 5-Phospho-alpha-D-ribose 1-diphosphate. ATP + D-Ribose 5-phosphate <=> AMP + 5-Phospho-alpha-D-ribose 1-diphosphate (R01049, EC 2.7.6.1). Catalysed by ribose-phosphate pyrophosphokinase: prsA (CDC7B_0817).
  1-(5'-Phosphoribosyl)-5-amino-4-imidazolecarboxamide <=> 5-Amino-4-imidazolecarboxyamide. 1-(5'-Phosphoribosyl)-5-amino-4-imidazolecarboxamide + Diphosphate <=> 5-Amino-4-imidazolecarboxyamide + 5-Phospho-alpha-D-ribose 1-diphosphate (R04378, EC 2.4.2.7). Catalysed by adenine phosphoribosyltransferase: apt (CDC7B_1358).
  Hypoxanthine => IMP. IMP + Diphosphate <=> Hypoxanthine + 5-Phospho-alpha-D-ribose 1-diphosphate (R01132, EC 2.4.2.8). Catalysed by hypoxanthine phosphoribosyltransferase: hpt (CDC7B_1965).
  Adenine <=> Deoxyadenosine. Deoxyadenosine + Orthophosphate <=> Adenine + 2-Deoxy-D-ribose 1-phosphate (R02557, EC 2.4.2.1). Catalysed by purine-nucleoside phosphorylase: deoD.
  dAMP <=> dADP. ATP + dAMP <=> ADP + dADP (R01547, EC 2.7.4.3). Catalysed by adenylate kinase: adk.
  dAMP <=> Deoxyadenosine. dAMP + H2O <=> Deoxyadenosine + Orthophosphate (R02088, EC 3.1.3.5). Catalysed by 5'-nucleotidase: CDC7B_1677.
  Deoxyadenosine => Deoxyinosine. Deoxyadenosine + H2O <=> Deoxyinosine + Ammonia (R02556, EC 3.5.4.4). Catalysed by adenosine deaminase: CDC7B_0590.
  Deoxyinosine <=> Hypoxanthine. Deoxyinosine + Orthophosphate <=> Hypoxanthine + 2-Deoxy-D-ribose 1-phosphate (R02748, EC 2.4.2.1). Catalysed by purine-nucleoside phosphorylase: deoD.
  AMP <=> Adenine. AMP + Diphosphate <=> Adenine + 5-Phospho-alpha-D-ribose 1-diphosphate (R00190, EC 2.4.2.7). Catalysed by adenine phosphoribosyltransferase: apt.
  Inosine => Hypoxanthine. Inosine + H2O <=> Hypoxanthine + D-Ribose (R01770, EC 3.2.2.1, 3.2.2.2). Catalysed by purine nucleosidase: CDC7B_2313; inosine/uridine nucleosidase: iunH (CDC7B_1740).
  Adenosine => Adenine. Adenosine + H2O <=> Adenine + D-Ribose (R01245, EC 3.2.2.1). Catalysed by purine nucleosidase: CDC7B_2313.
  Adenosine <=> Adenine. Adenosine + Orthophosphate <=> Adenine + alpha-D-Ribose 1-phosphate (R01561, EC 2.4.2.1). Catalysed by purine-nucleoside phosphorylase: deoD; purine-nucleoside/S-methyl-5'-thioadenosine phosphorylase / adenosine deaminase: CDC7B_1591.
  Xanthine => Xanthosine 5'-phosphate. Xanthosine 5'-phosphate + Diphosphate <=> Xanthine + 5-Phospho-alpha-D-ribose 1-diphosphate (R02142, EC 2.4.2.8). Catalysed by hypoxanthine phosphoribosyltransferase: hpt.
  Xanthosine 5'-phosphate => Xanthosine. Xanthosine 5'-phosphate + H2O <=> Xanthosine + Orthophosphate (R02719, EC 3.1.3.5). Catalysed by 5'-nucleotidase: CDC7B_1677.
  Xanthosine => Xanthine. Xanthosine + H2O <=> Xanthine + D-Ribose (R02143, EC 3.2.2.1). Catalysed by purine nucleosidase: CDC7B_2313.
  Xanthosine <=> Xanthine. Xanthosine + Orthophosphate <=> Xanthine + alpha-D-Ribose 1-phosphate (R02297, EC 2.4.2.1). Catalysed by purine-nucleoside phosphorylase: deoD.
  ADP => P1,P4-Bis(5'-adenosyl)tetraphosphate. ADP + ATP <=> Orthophosphate + P1,P4-Bis(5'-adenosyl)tetraphosphate (R00126, EC 2.7.7.53). Catalysed by ATP adenylyltransferase: CDC7B_1391.
  ATP => 3',5'-Cyclic AMP. ATP <=> 3',5'-Cyclic AMP + Diphosphate (R00089, EC 4.6.1.1). Catalysed by adenylate cyclase: cya (CDC7B_0284).
  ATP => dATP. ATP + Formate <=> dATP + CO2 + H2O (R11634, EC 1.1.98.6). Catalysed by ribonucleoside-triphosphate reductase (formate): CDC7B_0407.
  Guanosine => Guanine. Guanosine + H2O <=> Guanine + D-Ribose (R01677, EC 3.2.2.1). Catalysed by purine nucleosidase: CDC7B_2313.
  Guanine => GMP. GMP + Diphosphate <=> Guanine + 5-Phospho-alpha-D-ribose 1-diphosphate (R01229, EC 2.4.2.8). Catalysed by hypoxanthine phosphoribosyltransferase: hpt.
  dGTP => dGMP. dGTP + H2O <=> dGMP + Diphosphate (R01855, EC 3.6.1.-). Catalysed by XTP/dITP diphosphohydrolase: CDC7B_1810.
  dGMP <=> Deoxyguanosine. dGMP + H2O <=> Deoxyguanosine + Orthophosphate (R01968, EC 3.1.3.5). Catalysed by 5'-nucleotidase: CDC7B_1677.
  dGMP <=> dGDP. ATP + dGMP <=> ADP + dGDP (R02090, EC 2.7.4.8). Catalysed by guanylate kinase: gmk.
  N6-Succino-2-amino-2'-deoxyadenylate => dZMP. N6-Succino-2-amino-2'-deoxyadenylate <=> dZMP + Fumarate (R12851, EC 4.3.2.2). Catalysed by adenylosuccinate lyase: purB.
  dZMP => dZDP. dZMP + ATP <=> dZDP + ADP (R12852, EC 2.7.4.8). Catalysed by guanylate kinase: gmk.
  dZDP => dZTP. dZDP + ATP <=> dZTP + ADP (R12853, EC 2.7.4.6). Catalysed by nucleoside-diphosphate kinase: ndk.
  Deoxyguanosine <=> Guanine. Deoxyguanosine + Orthophosphate <=> Guanine + 2-Deoxy-D-ribose 1-phosphate (R01969, EC 2.4.2.1). Catalysed by purine-nucleoside phosphorylase: deoD.
  dGTP => Deoxyguanosine. dGTP + H2O <=> Deoxyguanosine + Triphosphate (R01856, EC 3.1.5.1). Catalysed by dGTPase: dgt (CDC7B_1686).
  GTP => Guanosine 3'-diphosphate 5'-triphosphate. ATP + GTP <=> AMP + Guanosine 3'-diphosphate 5'-triphosphate (R00429, EC 2.7.6.5). Catalysed by GTP diphosphokinase / guanosine-3',5'-bis(diphosphate) 3'-diphosphatase: rel (CDC7B_1357).
  Guanosine 3'-diphosphate 5'-triphosphate <=> Guanosine 3',5'-bis(diphosphate). Guanosine 3'-diphosphate 5'-triphosphate + H2O <=> Guanosine 3',5'-bis(diphosphate) + Orthophosphate (R03409, EC 3.6.1.11, 3.6.1.40). Catalysed by exopolyphosphatase / guanosine-5'-triphosphate,3'-diphosphate pyrophosphatase: ppx2 (CDC7B_0834).
  Guanosine 3',5'-bis(diphosphate) <=> GDP. Guanosine 3',5'-bis(diphosphate) + H2O <=> GDP + Diphosphate (R00336, EC 3.1.7.2). Catalysed by GTP diphosphokinase / guanosine-3',5'-bis(diphosphate) 3'-diphosphatase: rel.
  GTP => 3',5'-Cyclic GMP. GTP <=> 3',5'-Cyclic GMP + Diphosphate (R00434, EC 4.6.1.1). Catalysed by adenylate cyclase: cya.
  GTP => dGTP. GTP + Formate <=> dGTP + CO2 + H2O (R11633, EC 1.1.98.6). Catalysed by ribonucleoside-triphosphate reductase (formate): CDC7B_0407.
  IDP <=> ITP. ATP + IDP <=> ADP + ITP (R00722, EC 2.7.4.6). Catalysed by nucleoside-diphosphate kinase: ndk.
  ITP => IMP. ITP + H2O <=> IMP + Diphosphate (R00720, EC 3.6.1.66). Catalysed by XTP/dITP diphosphohydrolase: CDC7B_1810.
  alpha-D-Ribose 1-phosphate <=> D-Ribose 5-phosphate (R01057, EC 5.4.2.2). Catalysed by phosphoglucomutase: pgm (CDC7B_1842).
  XTP => Xanthosine 5'-phosphate. XTP + H2O <=> Xanthosine 5'-phosphate + Diphosphate (R02720, EC 3.6.1.66). Catalysed by XTP/dITP diphosphohydrolase: CDC7B_1810.
  dIDP <=> dITP. ATP + dIDP <=> ADP + dITP (R03530, EC 2.7.4.6). Catalysed by nucleoside-diphosphate kinase: ndk.
  dITP => 2'-Deoxyinosine 5'-phosphate. dITP + H2O <=> 2'-Deoxyinosine 5'-phosphate + Diphosphate (R03531, EC 3.6.1.66). Catalysed by XTP/dITP diphosphohydrolase: CDC7B_1810.
  Adenylyl sulfate => P1,P4-Bis(5'-adenosyl)tetraphosphate. Adenylyl sulfate + ATP <=> Sulfate + P1,P4-Bis(5'-adenosyl)tetraphosphate (R01618, EC 2.7.7.53). Catalysed by ATP adenylyltransferase: CDC7B_1391.

Compounds on the reference map, across all species:
ATP; ADP; CO2; Ammonia; AMP; GDP; Glycine; DNA; GTP; RNA; Glyoxylate; 3'-Phosphoadenylyl sulfate; Adenosine 3',5'-bisphosphate; Sulfate; L-Glutamine; ITP; Urea; IDP; D-Ribose 5-phosphate; 5-Phospho-alpha-D-ribose 1-diphosphate; IMP; dATP; GMP; Adenine; Carbamoyl phosphate; dADP; Oxalate; Adenosine; Adenylyl sulfate; Guanine; Hypoxanthine; dGTP; HCO3-; Inosine; ADP-ribose; Deoxyguanosine; dAMP; dGDP; dGMP; Urate; Xanthine; Guanosine; Allantoate; Deoxyadenosine; 3',5'-Cyclic AMP; (S)-Ureidoglycolate; alpha-D-Ribose 1-phosphate; Xanthosine 5'-phosphate; XTP; Oxalureate; 3',5'-Cyclic GMP; Guanosine 3',5'-bis(diphosphate); P1,P4-Bis(5'-adenosyl)tetraphosphate; P1,P4-Bis(5'-guanosyl) tetraphosphate; dIDP; dITP; 3'-AMP; Oxamate; Xanthosine; (S)-Ureidoglycine; (R)(-)-Allantoin; (S)-Allantoin; 2',3'-Cyclic AMP; N-Formiminoglycine; 5-Phosphoribosylamine; Aminoimidazole ribotide; Adenosine tetraphosphate; Inosine 5'-tetraphosphate; N6-(1,2-Dicarboxyethyl)-AMP; 5'-Phosphoribosylglycinamide; 5-Amino-4-imidazolecarboxyamide; 5'-Phosphoribosyl-N-formylglycinamide; P1,P4-Bis(5'-xanthosyl) tetraphosphate; Guanosine 3'-diphosphate 5'-triphosphate; 2-(Formamido)-N1-(5'-phosphoribosyl)acetamidine; 1-(5'-Phosphoribosyl)-5-amino-4-imidazolecarboxamide; 1-(5'-Phosphoribosyl)-5-formamido-4-imidazolecarboxamide; 1-(5-Phospho-D-ribosyl)-5-amino-4-imidazolecarboxylate; 1-(5'-Phosphoribosyl)-5-amino-4-(N-succinocarboxamide)-imidazole; 5-Aminoimidazole; Deoxyinosine; Urate-3-ribonucleoside; 5-Ureido-4-imidazole carboxylate; 5-Amino-4-imidazole carboxylate; Acetyl adenylate; Guanosine 3'-phosphate; 2',3'-Cyclic GMP; Imidazolone; 2'-Deoxyinosine 5'-phosphate; P1,P3-Bis(5'-adenosyl) triphosphate; 5'-Benzoylphosphoadenosine; 5'-Butyrylphosphoinosine; 5-Hydroxyisourate; 5-Hydroxy-2-oxo-4-ureido-2,5-dihydro-1H-imidazole-5-carboxylate; 5-Carboxyamino-1-(5-phospho-D-ribosyl)imidazole; N6-Succino-2-amino-2'-deoxyadenylate; dZMP; dZDP; dZTP; 8-Hydroxyadenine; 2,8-Dihydroxyadenine

Modules complete in this genome:
  De novo purine biosynthesis, PRPP + glutamine => IMP (M00048)
  Adenine ribonucleotide biosynthesis, IMP => ADP,ATP (M00049)
  Guanine ribonucleotide biosynthesis, IMP => GDP,GTP (M00050)
  Deoxyribonucleotide biosynthesis, ADP/GDP/CDP/UDP => dATP/dGTP/dCTP/dUTP (M00053)
  PRPP biosynthesis, ribose-5P => PRPP (M00005)

Related pathways:
  Pentose phosphate pathway; Arginine biosynthesis; Alanine, aspartate and glutamate metabolism; Glycine, serine and threonine metabolism; Histidine metabolism; Glyoxylate and dicarboxylate metabolism; Thiamine metabolism; Riboflavin metabolism; Folate biosynthesis
